One subsystem of lane122s000539_shovill (franciscozorrilla/soil_auxo), a genome-scale metabolic model of an organism or community that the file does not name: 3 reactions and 5 genes.
The model file names no subsystems; reactions are grouped by the subsystem or pathway that their identifiers have in BiGG, VMH, KEGG or MetaCyc, so a group may be only a fragment of its pathway.

1. Menaquinone cytochrome oxidoreductase (periplasmic) 3 proton translocated / 2e-
   2 Ferricytochrome c [cytosol] + H+ [cytosol] + Menaquinol 8 [cytosol] -> 2 Ferrocytochrome C [cytosol] + 3 H+ [periplasm] + Menaquinone 8 [cytosol]
   Genes: contig00004_205
   MetaNetX MNXR138201

2. Menaquinone:FAD oxidoreductase
   Flavin adenine dinucleotide reduced + Menaquinone 8 -> Flavin adenine dinucleotide oxidized + Menaquinol 8  (cytosol)
   Genes: contig00001_343 or (contig00001_344 and contig00002_71)
   MetaNetX MNXR99213

3. Formate Dehydrogenase (menaquinone-8) (periplasm) 2 protons, EC 1.2.2.1
   Formate [periplasm] + 3 H+ [cytosol] + Menaquinone 8 [cytosol] -> CO2 [periplasm] + 2 H+ [periplasm] + Menaquinol 8 [cytosol]
   Genes: contig00004_204
   MetaNetX MNXR99482

Genes: contig00004_205, contig00001_343, contig00001_344, contig00002_71, contig00004_204

Subsystem: Energy Metabolism